MAG4 (Sahak212/metabolic_models): 1,5-anhydrofructose degradation
Organism: an organism or community that the file does not name
6 reactions and 1 gene.

- D-glucose-6-phosphate ⇌ D-fructose-6-phosphate in the cytosol. D-glucose-6-phosphate aldose-ketose-isomerase (EC 5.3.1.9), encoded by contig_4_1361796_1360795.
- D-mannose-6-phosphate ⇌ D-fructose-6-phosphate in the cytosol. D-mannose-6-phosphate aldose-ketose-isomerase (EC 5.3.1.8), encoded by contig_4_1361796_1360795.
- beta-D-Glucose 6-phosphate ⇌ D-fructose-6-phosphate in the cytosol. beta-D-Glucose 6-phosphate ketol-isomerase (EC 5.3.1.9), encoded by contig_4_1361796_1360795.
- D-glucose-6-phosphate ⇌ beta-D-Glucose 6-phosphate in the cytosol. alpha-D-Glucose 6-phosphate ketol-isomerase (EC 5.3.1.9), encoded by contig_4_1361796_1360795.
- D-mannose-6-phosphate ⇌ 6-O-phosphonato-beta-D-fructofuranose in the cytosol. D-mannose-6-phosphate aldose-ketose-isomerase (EC 5.3.1.8), encoded by contig_4_1361796_1360795.
- 6-O-phosphonato-alpha-D-glucopyranose ⇌ 6-O-phosphonato-beta-D-fructofuranose in the cytosol. alpha-D-Glucose 6-phosphate ketol-isomerase (EC 5.3.1.9), encoded by contig_4_1361796_1360795.